SRR9206395.asm1 (Gibbons-Lab/2021_microbiome_course_data): Nucleotide Salvage Pathway
Organism: an organism or community that the file does not name
128 reactions and 66 genes.
The model file names no subsystems; reactions are grouped by the subsystem or pathway that their identifiers have in BiGG, VMH, KEGG or MetaCyc, so a group may be only a fragment of its pathway.

reaction | equation | compartment | EC | gene rule | PMID
2',3'-cyclic-nucleotide phosphodiesterase (UMP) (periplasm) | 2',3'-Cyclic UMP + H2O -> 3 UMP + H+ | periplasm | 3.1.4.16 | k141_39_3 | -
3'-nucleotidase (UMP) (periplasm) | 3 UMP + H2O -> Phosphate + Uridine | periplasm | 3.1.3.6 | k141_39_3 or k141_46_34 | -
2',3'-cyclic-nucleotide phosphodiesterase (CMP) (periplasm) | 2',3'-Cyclic CMP + H2O -> 3 CMP + H+ | periplasm | 3.1.4.16 | k141_39_3 | -
3'-nucleotidase (CMP) (periplasm) | 3 CMP + H2O -> Cytidine + Phosphate | periplasm | 3.1.3.6 | k141_39_3 or k141_46_34 | -
2',3'-cyclic-nucleotide phosphodiesterase (AMP) (periplasm) | 2',3'-Cyclic AMP + H2O -> 3 AMP + H+ | periplasm | 3.1.4.16 | k141_39_3 | -
3'-nucleotidase (AMP) (periplasm) | 3 AMP + H2O -> Adenosine + Phosphate | periplasm | 3.1.3.6 | k141_39_3 or k141_46_34 | -
2',3'-cyclic-nucleotide phosphodiesterase (GMP) (periplasm) | 2',3'-Cyclic GMP + H2O -> Guanosine 3 phosphate + H+ | periplasm | 3.1.4.16 | k141_39_3 | -
3'-nucleotidase (GMP) (periplasm) | Guanosine 3 phosphate + H2O -> Guanosine + Phosphate | periplasm | 3.1.3.6 | k141_39_3 or k141_46_34 | -
Adenylate kinase | AMP + ATP <-> 2 ADP | cytosol | 2.7.4.3 | k141_33_152 | -
Adentylate kinase (GTP) | AMP + GTP <-> ADP + GDP | cytosol | 2.7.4.10, 2.7.4.4 | k141_33_152 | -
Adenylate cyclase | ATP -> CAMP + Diphosphate | cytosol | 4.6.1.1 | - | -
3',5'-cyclic-nucleotide phosphodiesterase | CAMP + H2O -> AMP + H+ | cytosol | 3.1.4.17, 3.1.4.53 | k141_30_11 | -
ADPribose diphosphatase | ADPribose + H2O -> AMP + 2 H+ + Alpha-D-Ribose 5-phosphate | cytosol | 3.6.1.13 | k141_34_123 | -
AMP nucleosidase | AMP + H2O -> Adenine + Alpha-D-Ribose 5-phosphate | cytosol | 3.2.2.4 | k141_19_127 | -
Adenine phosphoribosyltransferase | Adenine + 5-Phospho-alpha-D-ribose 1-diphosphate -> AMP + Diphosphate | cytosol | 2.4.2.7, 2.4.2.8 | k141_25_287 or k141_33_151 or k141_49_53 or k141_53_151 | -
Purine-nucleoside phosphorylase (Adenosine) | Adenosine + Phosphate <-> Adenine + Alpha-D-Ribose 1-phosphate | cytosol | 2.4.2.1 | k141_33_184 or k141_40_368 | -
Purine-nucleoside phosphorylase (Deoxyadenosine) | Deoxyadenosine + Phosphate <-> 2-Deoxy-D-ribose 1-phosphate + Adenine | cytosol | 2.4.2.1 | k141_33_184 or k141_40_368 | -
Deoxyuridine phosphorylase | Deoxyuridine + Phosphate <-> 2-Deoxy-D-ribose 1-phosphate + Uracil | cytosol | 2.4.2.1, 2.4.2.2, 2.4.2.3, 2.4.2.4 | k141_33_184 or k141_40_368 | -
Purine-nucleoside phosphorylase (Deoxyguanosine) | Deoxyguanosine + Phosphate <-> 2-Deoxy-D-ribose 1-phosphate + Guanine | cytosol | 2.4.2.1, 2.4.2.4 | k141_33_184 or k141_40_368 | -
Purine-nucleoside phosphorylase (Deoxyinosine) | Deoxyinosine + Phosphate <-> 2-Deoxy-D-ribose 1-phosphate + Hypoxanthine | cytosol | 2.4.2.1, 2.4.2.4 | k141_33_184 or k141_40_368 | -
Thymidine phosphorylase | Phosphate + Thymidine <-> 2-Deoxy-D-ribose 1-phosphate + Thymine | cytosol | 2.4.2.2, 2.4.2.4 | k141_40_368 | -
Hypoxanthine phosphoribosyltransferase (Hypoxanthine) | Hypoxanthine + 5-Phospho-alpha-D-ribose 1-diphosphate -> IMP + Diphosphate | cytosol | 2.4.2.8 | k141_33_151 | -
5'-nucleotidase (IMP) | H2O + IMP -> Inosine + Phosphate | cytosol | 3.1.3.5, 3.1.3.99 | k141_25_249 or k141_25_55 or k141_28_251 or k141_39_3 | -
Purine-nucleoside phosphorylase (Inosine) | Inosine + Phosphate <-> Hypoxanthine + Alpha-D-Ribose 1-phosphate | cytosol | 2.4.2.1, 2.4.2.15 | k141_33_184 or k141_40_368 | -
Purine-nucleoside phosphorylase (Guanosine) | Guanosine + Phosphate <-> Guanine + Alpha-D-Ribose 1-phosphate | cytosol | 2.4.2.1, 2.4.2.15 | k141_33_184 or k141_40_368 | -
Guanine deaminase | Guanine + H2O + H+ -> Ammonium + Xanthine | cytosol | 3.5.4.3 | k141_45_193 or k141_53_96 | -
Purine-nucleoside phosphorylase (Xanthosine) | Phosphate + Xanthosine <-> Alpha-D-Ribose 1-phosphate + Xanthine | cytosol | 2.4.2.-, 2.4.2.1 | k141_40_368 | -
Xanthine phosphoribosyltransferase | 5-Phospho-alpha-D-ribose 1-diphosphate + Xanthine -> Diphosphate + Xanthosine 5'-phosphate | cytosol | 2.4.2.22, 2.4.2.8 | k141_33_151 or k141_53_151 | -
5'-nucleotidase (XMP) | H2O + Xanthosine 5'-phosphate -> Phosphate + Xanthosine | cytosol | 3.1.3.5 | k141_0_28 or k141_25_249 or k141_25_55 or k141_39_3 | -
Guanine phosphoribosyltransferase | Guanine + 5-Phospho-alpha-D-ribose 1-diphosphate -> GMP + Diphosphate | cytosol | 2.4.2.22, 2.4.2.7, 2.4.2.8 | k141_25_287 or k141_33_151 or k141_49_53 | -
Guanylate kinase (GMP:ATP) | ATP + GMP <-> ADP + GDP | cytosol | 2.7.4.8 | k141_40_175 | -
5'-nucleotidase (GMP) | GMP + H2O -> Guanosine + Phosphate | cytosol | 3.1.3.5 | k141_0_28 or k141_25_249 or k141_25_55 or k141_39_3 | -
Dihydrouracil dehydrogenase (NAD) | 5,6-dihydrouracil + Nicotinamide adenine dinucleotide <-> H+ + Nicotinamide adenine dinucleotide - reduced + Uracil | cytosol | 1.3.1.1 | k141_33_54 | -
Uracil phosphoribosyltransferase | 5-Phospho-alpha-D-ribose 1-diphosphate + Uracil -> Diphosphate + UMP | cytosol | 2.4.2.9 | k141_59_36 | -
5'-nucleotidase (UMP) | H2O + UMP -> Phosphate + Uridine | cytosol | 3.1.3.5 | k141_0_28 or k141_25_249 or k141_25_55 or k141_39_3 | -
Uridine kinase  ATPUridine | ATP + Uridine -> ADP + H+ + UMP | cytosol | 2.7.1.213, 2.7.1.48 | k141_34_240 or k141_4_19 | -
UMP kinase | ATP + UMP <-> ADP + UDP | cytosol | 2.7.4.14, 2.7.4.22, 2.7.4.4 | k141_25_139 or k141_33_52 or k141_40_138 or (k141_25_139 and k141_40_138) | -
Uridine kinase (GTP:Uridine) | GTP + Uridine -> GDP + H+ + UMP | cytosol | 2.7.1.48 | k141_34_240 or k141_4_19 | -
Ap4A synthetase | 2 ATP + H+ -> P1,P4-Bis(5'-adenosyl) tetraphosphate + Diphosphate | cytosol | 2.7.7 | k141_24_38 or k141_40_78 | -
Ap4A hydrolase | P1,P4-Bis(5'-adenosyl) tetraphosphate + H2O -> 2 ADP + 2 H+ | cytosol | 3.6.1.41 | - | -
ATP amine hydrolysis (spontaneous) | ATP + H2O + H+ -> ITP + Ammonium | cytosol | 3.5.4.17, 3.5.4.18 | none (spontaneous) | -
Adentylate kinase (ITP) | AMP + ITP <-> ADP + IDP | cytosol | - | k141_33_152 | -
Nucleoside-triphosphatase (ITP) | H2O + ITP -> H+ + IDP + Phosphate | cytosol | 3.6.1.5 | k141_25_147 | -
Nucleoside triphosphate pyrophosphorylase (itp) | H2O + ITP -> H+ + IMP + Diphosphate | cytosol | 3.6.1.-, 3.6.1.8, 3.6.1.9 | k141_10_50 or k141_33_90 | -
Cytosine deaminase | Cytosine + H2O + H+ -> Ammonium + Uracil | cytosol | 3.5.4.1 | k141_25_129 | -
Cytidylate kinase (CMP) | ATP + CMP <-> ADP + CDP | cytosol | 2.7.4.14, 2.7.4.25 | k141_33_52 or k141_40_138 | -
Nucleoside-diphosphate kinase (ATP:CDP) | ATP + CDP <-> ADP + CTP | cytosol | 2.7.4.6 | k141_18_46 or k141_33_152 | -
Nucleoside-triphosphatase (CTP) | CTP + H2O -> CDP + H+ + Phosphate | cytosol | 3.6.1.15, 3.6.1.5 | k141_25_147 | -
Pyruvate kinase(4) | CDP + H+ + Phosphoenolpyruvate -> CTP + Pyruvate | cytosol | 2.7.1.40 | k141_56_3 | -
Nucleoside triphosphate pyrophosphorylase (ctp) | CTP + H2O -> CMP + H+ + Diphosphate | cytosol | 3.6.1.65, 3.6.1.8, 3.6.1.9 | k141_33_90 or k141_34_123 | -
Ribonucleoside triphosphate reductase  CTP | CTP + Reduced thioredoxin -> DCTP + H2O + Oxidized thioredoxin | cytosol | 1.17.4.2 | k141_25_124 or k141_40_190 | -
DCTP deaminase | DCTP + H2O + H+ -> DUTP + Ammonium | cytosol | 3.5.4.13 | k141_33_12 | -
DUTP diphosphatase | DUTP + H2O -> DUMP + H+ + Diphosphate | cytosol | 3.6.1.-, 3.6.1.23, 3.6.1.9 | k141_17_22 or k141_33_90 or k141_34_123 | -
5'-nucleotidase (dUMP) | DUMP + H2O -> Deoxyuridine + Phosphate | cytosol | 3.1.3.5, 3.1.3.89 | k141_39_3 | -
Deoxyuridine kinase (ATP:Deoxyuridine) | ATP + Deoxyuridine -> ADP + DUMP + H+ | cytosol | 2.7.1.145, 2.7.1.21 | k141_25_180 | -
Thymidylate synthase | DUMP + 5,10-Methylenetetrahydrofolate -> 7,8-Dihydrofolate + DTMP | cytosol | 2.1.1.45 | k141_40_150 | -
DTMP kinase | ATP + DTMP <-> ADP + DTDP | cytosol | 2.7.4.12, 2.7.4.13, 2.7.4.9 | - | -
Nucleoside-diphosphate kinase (ATP:dTDP) | ATP + DTDP <-> ADP + DTTP | cytosol | 2.7.4.6 | k141_18_46 or k141_33_152 | -
Nucleoside triphosphate pyrophosphorylase (dttp) | DTTP + H2O -> DTMP + H+ + Diphosphate | cytosol | 3.6.1.19, 3.6.1.9 | k141_33_90 or k141_34_123 or k141_34_326 | -
5'-nucleotidase (dTMP) | DTMP + H2O -> Phosphate + Thymidine | cytosol | 3.1.3.35, 3.1.3.5, 3.1.3.89 | k141_0_28 or k141_25_55 or k141_39_3 | -
Thymidine kinase (ATP:thymidine) | ATP + Thymidine -> ADP + DTMP + H+ | cytosol | 2.7.1.145, 2.7.1.21 | k141_25_180 | -
Uridylate kinase (dUMP) | ATP + DUMP <-> ADP + DUDP | cytosol | 2.7.4.13, 2.7.4.4, 2.7.4.9 | k141_25_139 or k141_40_138 | -
Nucleoside-diphosphate kinase (ATP:dUDP) | ATP + DUDP <-> ADP + DUTP | cytosol | 2.7.4.6 | k141_18_46 or k141_33_152 | -
Nucleoside-diphosphate kinase (ATP:dCDP) | ATP + DCDP <-> ADP + DCTP | cytosol | 2.7.4.6 | k141_18_46 or k141_33_152 | -
Nucleoside triphosphate pyrophosphorylase (dctp) | DCTP + H2O -> DCMP + H+ + Diphosphate | cytosol | 3.6.1.12, 3.6.1.65, 3.6.1.9 | k141_33_90 or k141_34_123 | -
Cytidylate kinase (dCMP) | ATP + DCMP <-> ADP + DCDP | cytosol | 2.7.4.13, 2.7.4.14, 2.7.4.25 | k141_40_138 | -
5'-nucleotidase (dCMP) | DCMP + H2O -> Deoxycytidine + Phosphate | cytosol | 3.1.3.5, 3.1.3.89 | k141_0_28 or k141_25_55 or k141_39_3 | -
Deoxycytidine deaminase | Deoxycytidine + H2O + H+ -> Deoxyuridine + Ammonium | cytosol | 3.5.4.5 | k141_33_12 | -
Ribonucleoside-triphosphate reductase (CTP) (flavodoxin) | CTP + Flavodoxin (reduced) - obsolete -> DCTP + Flavodoxin (oxidized) - obsolete + H2O | cytosol | - | (k141_24_100 and k141_40_190) or (k141_40_190 and k141_53_87) or (k141_24_100 and k141_40_189 and k141_40_190) or (k141_40_189 and k141_40_190 and k141_53_87) | -
Ribonucleoside-diphosphate reductase (CDP) | CDP + Reduced thioredoxin -> DCDP + H2O + Oxidized thioredoxin | cytosol | 1.17.4.1 | k141_24_124 or k141_25_124 or k141_40_61 or (k141_24_104 and k141_24_124) or (k141_24_124 and k141_24_125) or (k141_24_124 and k141_25_124) or (k141_24_124 and k141_34_220) | -
Ribonucleoside-diphosphate reductase (CDP) (glutaredoxin) | CDP + Glutaredoxin (reduced) -> DCDP + Glutaredoxin (oxidized) + H2O | cytosol | - | k141_24_124 | -
Diguanylate cyclase | 2 GTP -> Cyclic diguanosine monophosphate + 2 Diphosphate | cytosol | - | k141_24_93 or k141_25_229 or k141_33_181 or k141_39_342 or k141_62_24 | -
GTP diphosphohydrolase | GTP + 2 H2O -> GMP + 2 H+ + 2 Phosphate | cytosol | 3.6.1.5 | k141_25_60 | -
GTP amine hydrolysis (spontaneous) | GTP + H2O + H+ -> Ammonium + XTP | cytosol | - | none (spontaneous) | -
Nucleoside triphosphate pyrophosphorylase (xtp) | H2O + XTP -> H+ + Diphosphate + Xanthosine 5'-phosphate | cytosol | 3.6.1.-, 3.6.1.66 | k141_10_50 or k141_33_90 | -
Guanylate cyclase | GTP -> 3',5'-Cyclic GMP + Diphosphate | cytosol | 4.6.1.1, 4.6.1.2 | k141_24_57 | -
3',5'-cyclic-nucleotide phosphodiesterase | 3',5'-Cyclic GMP + H2O -> GMP + H+ | cytosol | 3.1.4.17, 3.1.4.35 | k141_30_11 | -
Linear diguanylate phosphodiesterase | 5-Phosphoguanylyl(3->5)guanosine + H2O -> 2 GMP + H+ | cytosol | - | - | -
Nucleoside-diphosphate kinase (ATP:GDP) | ATP + GDP <-> ADP + GTP | cytosol | 2.7.4.6 | k141_18_46 or k141_33_152 | -
Nucleoside-diphosphate kinase (ATP:UDP) | ATP + UDP <-> ADP + UTP | cytosol | 2.7.4.6 | k141_18_46 or k141_33_152 | -
Nucleoside triphosphate pyrophosphorylase (utp) | H2O + UTP -> H+ + Diphosphate + UMP | cytosol | 3.6.1.8, 3.6.1.9 | k141_33_90 or k141_34_326 | -
Ribonucleoside triphosphate reductase  UTP | Reduced thioredoxin + UTP -> DUTP + H2O + Oxidized thioredoxin | cytosol | 1.17.4.2 | k141_25_124 or k141_40_190 | -
Ribonucleoside-triphosphate reductase (UTP) (flavodoxin) | Flavodoxin (reduced) - obsolete + UTP -> DUTP + Flavodoxin (oxidized) - obsolete + H2O | cytosol | - | (k141_24_100 and k141_40_190) or (k141_40_190 and k141_53_87) or (k141_24_100 and k141_40_189 and k141_40_190) or (k141_40_189 and k141_40_190 and k141_53_87) | -
Nicotinate-nucleotide adenylyltransferase | ATP + H+ + Nicotinate D-ribonucleotide <-> Deamino-NAD+ + Diphosphate | cytosol | 2.7.7.1, 2.7.7.18 | k141_40_174 | -
5'-nucleotidase (XMP) | H2O + Xanthosine 5'-phosphate -> Phosphate + Xanthosine | periplasm | 3.1.3.5 | k141_25_248 | -
5'-nucleotidase (IMP) | H2O + IMP -> Inosine + Phosphate | periplasm | 3.1.3.5, 3.1.3.99 | k141_25_248 | -
5'-nucleotidase (dIMP) (periplasm) | DIMP C10H12N4O7P + H2O -> Deoxyinosine + Phosphate | periplasm | - | k141_25_248 | -
5'-nucleotidase (dUMP) | DUMP + H2O -> Deoxyuridine + Phosphate | periplasm | 3.1.3.5, 3.1.3.89 | k141_25_248 | -
5'-nucleotidase (UMP) | H2O + UMP -> Phosphate + Uridine | periplasm | 3.1.3.5 | k141_25_248 or k141_46_34 | -
5'-nucleotidase (dCMP) | DCMP + H2O -> Deoxycytidine + Phosphate | periplasm | 3.1.3.5, 3.1.3.89 | k141_25_248 | -
5'-nucleotidase (CMP) | CMP + H2O -> Cytidine + Phosphate | cytosol | 3.1.3.5, 3.1.3.91 | k141_0_28 or k141_25_249 or k141_25_55 or k141_39_3 | -
ATP:cytidine 5'-phosphotransferase | ATP + Cytidine -> ADP + CMP + H+ | cytosol | 2.7.1.213, 2.7.1.48 | k141_34_240 or k141_4_19 | -
Cytidine kinase (GTP) | Cytidine + GTP -> CMP + GDP + H+ | cytosol | 2.7.1.213, 2.7.1.48 | k141_34_240 or k141_4_19 | -
5'-nucleotidase (dTMP) | DTMP + H2O -> Phosphate + Thymidine | periplasm | 3.1.3.35, 3.1.3.5, 3.1.3.89 | k141_25_248 | -
5'-nucleotidase (dAMP) | DAMP + H2O -> Deoxyadenosine + Phosphate | periplasm | 3.1.3.5, 3.1.3.89 | k141_25_248 | -
5'-nucleotidase (AMP) | AMP + H2O -> Adenosine + Phosphate | cytosol | 3.1.3.5 | k141_0_28 or k141_25_249 or k141_25_55 or k141_28_251 or k141_39_3 | -
Adenosine deaminase | Adenosine + H2O + H+ -> Inosine + Ammonium | cytosol | 3.5.4.4 | k141_25_129 | -
Adenosine kinase | Adenosine + ATP -> ADP + AMP + H+ | cytosol | 2.7.1.20, 2.7.1.74 | k141_33_152 or k141_4_42 | -
5'-nucleotidase (dGMP) | DGMP + H2O -> Deoxyguanosine + Phosphate | periplasm | 3.1.3.5, 3.1.3.89 | k141_25_248 | -
Nucleoside-triphosphatase (GTP) | GTP + H2O -> GDP + H+ + Phosphate | cytosol | 3.6.1.15, 3.6.1.5, 3.6.5.1, 3.6.5.2, 3.6.5.3, 3.6.5.4, 3.6.5.5, 3.6.5.6 | k141_17_76 or k141_25_147 or k141_25_164 or k141_25_35 or k141_45_155 or (k141_10_50 and k141_40_42 and k141_45_138 and k141_45_155) | -
Nucleoside triphosphate pyrophosphorylase (gtp) | GTP + H2O -> GMP + H+ + Diphosphate | cytosol | 3.6.1.-, 3.6.1.8, 3.6.1.9 | k141_33_90 or k141_34_123 or (k141_24_124 and k141_24_125) | -
Nucleoside triphosphate pyrophosphorylase (atp) | ATP + H2O -> AMP + H+ + Diphosphate | cytosol | 3.6.1.8, 3.6.1.9 | k141_33_90 | -
Nucleoside triphosphate tripolyhydrolase | GTP + H2O -> Guanosine + Inorganic triphosphate | cytosol | - | k141_17_23 | -
Pyruvate kinase(2) | H+ + Phosphoenolpyruvate + UDP -> Pyruvate + UTP | cytosol | 2.7.1.40 | k141_56_3 | -
Pyruvate kinase(3) | GDP + H+ + Phosphoenolpyruvate -> GTP + Pyruvate | cytosol | 2.7.1.40 | k141_56_3 | -
Ribonucleoside-diphosphate reductase (ADP) | ADP + Reduced thioredoxin -> DADP + H2O + Oxidized thioredoxin | cytosol | 1.17.4.1 | k141_24_124 or k141_25_124 or k141_40_61 or (k141_24_104 and k141_24_124) or (k141_24_124 and k141_24_125) or (k141_24_124 and k141_25_124) or (k141_24_124 and k141_34_220) | -
Deoxyadenylate kinase | ATP + DAMP <-> ADP + DADP | cytosol | 2.7.4.11, 2.7.4.13, 2.7.4.3 | k141_33_152 | -
Nucleoside-diphosphate kinase (ATP:dADP) | ATP + DADP <-> ADP + DATP | cytosol | 2.7.4.6 | k141_18_46 or k141_33_152 | -
DATP amine hydrolysis (spontaneous) | DATP + H2O + H+ -> DITP(4-) + Ammonium | cytosol | - | none (spontaneous) | -
Nucleoside triphosphate pyrophosphorylase (ditp) | DITP(4-) + H2O -> DIMP C10H12N4O7P + H+ + Diphosphate | cytosol | 3.6.1.-, 3.6.1.66 | k141_10_50 or k141_33_90 | -
5'-nucleotidase (dIMP) | DIMP C10H12N4O7P + H2O -> Deoxyinosine + Phosphate | cytosol | - | - | -
Nucleoside triphosphate pyrophosphorylase (datp) | DATP + H2O -> DAMP + H+ + Diphosphate | cytosol | 3.6.1.19, 3.6.1.9 | k141_33_90 | -
5'-nucleotidase (dAMP) | DAMP + H2O -> Deoxyadenosine + Phosphate | cytosol | 3.1.3.5, 3.1.3.89 | k141_25_248 or k141_25_55 or k141_39_3 | -
Deoxyadenosine deaminase | Deoxyadenosine + H2O + H+ -> Deoxyinosine + Ammonium | cytosol | 3.5.4.4 | k141_25_129 | -
Ribonucleoside-diphosphate reductase (ADP) (glutaredoxin) | ADP + Glutaredoxin (reduced) -> DADP + Glutaredoxin (oxidized) + H2O | cytosol | - | k141_24_124 | -
Ribonucleoside-diphosphate reductase (GDP) | GDP + Reduced thioredoxin -> DGDP + H2O + Oxidized thioredoxin | cytosol | 1.17.4.1 | k141_24_124 or k141_25_124 or k141_40_61 or (k141_24_104 and k141_24_124) or (k141_24_124 and k141_24_125) or (k141_24_124 and k141_25_124) or (k141_24_124 and k141_34_220) | -
Deoxyguanylate kinase (dGMP:ATP) | ATP + DGMP <-> ADP + DGDP | cytosol | 2.7.4.12, 2.7.4.13, 2.7.4.8 | k141_40_175 | -
Nucleoside-diphosphate kinase (ATP:dGDP) | ATP + DGDP <-> ADP + DGTP | cytosol | 2.7.4.6 | k141_18_46 or k141_33_152 | -
Nucleoside triphosphate pyrophosphorylase (dgtp) | DGTP + H2O -> DGMP + H+ + Diphosphate | cytosol | 3.6.1.-, 3.6.1.19, 3.6.1.9 | k141_33_90 or k141_34_123 | -
5'-nucleotidase (dGMP) | DGMP + H2O -> Deoxyguanosine + Phosphate | cytosol | 3.1.3.5, 3.1.3.89 | k141_0_28 or k141_25_55 or k141_39_3 | -
Nucleoside triphosphate tripolyhydrolase | DGTP + H2O -> Deoxyguanosine + Inorganic triphosphate | cytosol | 3.1.5.1 | k141_17_23 | -
Ribonucleoside-diphosphate reductase (GDP) (glutaredoxin) | GDP + Glutaredoxin (reduced) -> DGDP + Glutaredoxin (oxidized) + H2O | cytosol | - | k141_24_124 | -
Ribonucleoside-diphosphate reductase (UDP) | Reduced thioredoxin + UDP -> DUDP + H2O + Oxidized thioredoxin | cytosol | 1.17.4.1 | k141_24_124 or k141_25_124 or k141_40_61 or (k141_24_104 and k141_24_124) or (k141_24_124 and k141_24_125) or (k141_24_124 and k141_25_124) or (k141_24_124 and k141_34_220) | -
Ribonucleoside-diphosphate reductase (UDP) (glutaredoxin) | Glutaredoxin (reduced) + UDP -> DUDP + Glutaredoxin (oxidized) + H2O | cytosol | - | k141_24_124 | -
Ribonucleoside triphosphate reductase  ATP | ATP + Reduced thioredoxin -> DATP + H2O + Oxidized thioredoxin | cytosol | 1.17.4.2 | k141_25_124 or k141_40_190 | -
Ribonucleoside-triphosphate reductase (ATP) (flavodoxin) | ATP + Flavodoxin (reduced) - obsolete -> DATP + Flavodoxin (oxidized) - obsolete + H2O | cytosol | - | (k141_24_100 and k141_40_190) or (k141_40_190 and k141_53_87) or (k141_24_100 and k141_40_189 and k141_40_190) or (k141_40_189 and k141_40_190 and k141_53_87) | -
Ribonucleoside triphosphate reductase  GTP | GTP + Reduced thioredoxin -> DGTP + H2O + Oxidized thioredoxin | cytosol | 1.17.4.2 | k141_25_124 or k141_40_190 | -
Ribonucleoside-triphosphate reductase (GTP) (flavodoxin) | Flavodoxin (reduced) - obsolete + GTP -> DGTP + Flavodoxin (oxidized) - obsolete + H2O | cytosol | - | (k141_24_100 and k141_40_190) or (k141_40_190 and k141_53_87) or (k141_24_100 and k141_40_189 and k141_40_190) or (k141_40_189 and k141_40_190 and k141_53_87) | -

Genes: k141_39_3, k141_46_34, k141_25_129, k141_33_152, k141_4_42, k141_34_123, k141_25_287, k141_33_151, k141_49_53, k141_53_151, k141_19_127, k141_24_38, k141_40_78, k141_34_240, k141_4_19, k141_33_52, k141_40_138, k141_33_12, k141_40_175, k141_24_93, k141_25_229, k141_33_181, k141_39_342, k141_62_24, k141_33_54, k141_25_180, k141_33_184, k141_40_368, k141_17_22, k141_33_90, k141_25_60, k141_24_57, k141_45_193, k141_53_96, k141_18_46, k141_40_174, k141_0_28, k141_25_249, k141_25_55, k141_25_248, k141_28_251, k141_25_147, k141_17_76, k141_25_164, k141_25_35, k141_45_155, k141_10_50, k141_40_42, k141_45_138, k141_24_124, k141_24_125, k141_34_326, k141_17_23, k141_30_11, k141_56_3, k141_25_124, k141_40_61, k141_24_104, k141_34_220, k141_40_190, k141_24_100, k141_53_87, k141_40_189, k141_40_150, k141_25_139, k141_59_36